Pathway: Pyruvate metabolism - Pseudomonas sp. MPC6
KEGG pathway psmp00620
Organism: Pseudomonas sp. MPC6
Projected from a reference pathway through KEGG orthologs, so not all of it need apply to this organism.
Only part of this genome's gene assignments is listed here.
Class: Metabolism > Carbohydrate metabolism

Reactions
- Enzyme N6-(dihydrolipoyl)lysine <=> Enzyme N6-(lipoyl)lysine. Enzyme N6-(dihydrolipoyl)lysine + NAD+ <=> Enzyme N6-(lipoyl)lysine + NADH + H+ (R07618, EC 1.8.1.4). Catalysed by dihydrolipoyl dehydrogenase: lpdA (ELQ88_18990), lpdA (ELQ88_25445).
- Phosphoenolpyruvate => Pyruvate. ATP + Pyruvate <=> ADP + Phosphoenolpyruvate (R00200, EC 2.7.1.40). Catalysed by pyruvate kinase: pyk (ELQ88_25570), pyk (ELQ88_27920).
- Phosphoenolpyruvate => Pyruvate. Nucleoside triphosphate + Pyruvate <=> NDP + Phosphoenolpyruvate (R02320, EC 2.7.1.40). Catalysed by pyruvate kinase: pyk.
